# Sulfur cycle - Ctenocephalides felis (cat flea)
KEGG pathway cfel01320
Organism: Ctenocephalides felis (cat flea) (Eukaryotes > Animals > Insects > other Insecta)
Derived from the reference map by orthology, which does not show that the pathway is active here.
Class: Pathway map

Sulfur is one of the six most common chemical elements CHNOPS that constitute living organisms. This map shows a biogeochemical cycle of sulfur compounds and how different microorganisms are responsible for chemical transformations under different environments including atmospheric, hydrospheric and lithospheric environments. Details of chemical reactions and responsible enzymes are shown in map00920 for Sulfur metabolism. Here chemical transformations are represented by KEGG modules, including sulfur reduction from elemental sulfur to hydrogen sulfide by sulfur-reducing bacteria and archaea, sulfide oxidation from hydrogen sulfide to elemental sulfur by sulfur-oxidizing phototrophs, sulfur oxidataion from thiosulfate to sulfate by sulfur-oxidizing chemotrophs, dissimilatory sulfate reduction by sulfate-reducing bacteria and archaea, and assimilatory sulfate reduction by both prokaryotes and eukaryotes excluding animals.

Reactions:
- Sulfate => Adenylyl sulfate. ATP + Sulfate <=> Diphosphate + Adenylyl sulfate (R00529, EC 2.7.7.4). Catalysed by 3'-phosphoadenosine 5'-phosphosulfate synthase: Papss (113365766).
- Adenylyl sulfate => 3'-Phosphoadenylyl sulfate. ATP + Adenylyl sulfate <=> ADP + 3'-Phosphoadenylyl sulfate (R00509, EC 2.7.1.25). Catalysed by 3'-phosphoadenosine 5'-phosphosulfate synthase: Papss.
